Sulfur cycle - Stygiolobus caldivivus
KEGG pathway csty01320
Organism: Stygiolobus caldivivus (Prokaryotes > Archaea > Thermoproteota > Stygiolobus)
The steps and any description are KEGG's general ones. This genome's genes are matched to them by orthology.
Class: Pathway map

## Reactions
Links Hydrogen sulfide and Sulfur. Hydrogen sulfide + NAD+ <=> Sulfur + NADH + H+ (R10419, EC 1.8.1.18). Catalysed by CoA-dependent NAD(P)H sulfur oxidoreductase: KN1_07880.
Links Sulfur and Sulfite + Hydrogen sulfide. 4 Sulfur + 4 H2O + Oxygen <=> 2 Hydrogen sulfide + 2 Sulfite (R07365, EC 1.13.11.55). Catalysed by sulfur oxygenase/reductase: KN1_02280.
Links Hydrogen sulfide and Sulfur. Hydrogen sulfide + NADP+ <=> Sulfur + NADPH + H+ (R10438, EC 1.8.1.18). Catalysed by CoA-dependent NAD(P)H sulfur oxidoreductase: KN1_07880.

## Other genes on the map
KN1_29170: hypothetical protein [K00392; EC 1.8.7.1]
KN1_14590: quinol oxidase [K16936; EC 1.8.5.2]
KN1_03760: hypothetical protein [K16937; EC 1.8.5.2]
KN1_14600: quinol oxidase [K16937; EC 1.8.5.2]

## Modules complete in this genome
Sulfur oxidation, tetrathionate intermediate (S4I) pathway, thiosulfate => sulfur + sulfate + thiosulfate (M00984)
Sulfur reduction, sulfur => sulfide (M00986)
